Mevalonate Branch of Isoprenoid Biosynthesis in Vibrio cholerae O395
Subsystem of Vibrio_cholerae_O395_SEED_model (yw595/SEED), a genome-scale metabolic model of Vibrio cholerae O395. It holds 11 reactions and 9 genes.

- Pyruvate + H+ + Glyceraldehyde3-phosphate → CO2 + 1-deoxy-D-xylulose5-phosphate in the cytosol. 1-Deoxy-D-xylulose-5-phosphate pyruvate-lyase (carboxylating) (EC 2.2.1.7), encoded by peg.1211.
- NADP + 2-C-methyl-D-erythritol4-phosphate ⇌ NADPH + H+ + 1-deoxy-D-xylulose5-phosphate in the cytosol. 1-Deoxy-D-xylulose-5-phosphate isomeroreductase (EC 1.1.1.267), encoded by peg.2459.
- 2 NADPH + 2 H+ + HMG-CoA → 2 NADP + CoA + Mevalonic acid in the cytosol. (R)-Mevalonate:NADP+ oxidoreductase (CoA acylating) (EC 1.1.1.34), encoded by peg.578.
- NADPH + H+ + 1-Hydroxy-2-methyl-2-butenyl 4-diphosphate → H2O + NADP + Isopentenyldiphosphate in the cytosol. isopentenyl-diphosphate:NAD(P)+ oxidoreductase (EC 1.17.1.2), encoded by peg.1053.
- Isopentenyldiphosphate ⇌ DMAPP in the cytosol. Isopentenyl-diphosphate delta3-delta2-isomerase (EC 5.3.3.2), encoded by peg.630.
- 7 Isopentenyldiphosphate + trans,trans,cis-Geranylgeranyl diphosphate → 7 PPi + Bactoprenyl diphosphate in the cytosol. di-trans,poly-cis-Decaprenyl-diphosphate:isopentenyl-diphosphate (EC 2.5.1.31), encoded by peg.2461.
- Isopentenyldiphosphate + Farnesyldiphosphate → PPi + trans,trans,cis-Geranylgeranyl diphosphate in the cytosol. Farnesyl diphosphate:Isopentenyl diphosphate farnesyl transferase (EC 2.5.1.-), encoded by peg.2461.
- NADPH + H+ + 1-Hydroxy-2-methyl-2-butenyl 4-diphosphate → H2O + NADP + DMAPP in the cytosol. dimethyallyl diphosphate:NADP+ oxidoreductase (EC 1.17.1.2), encoded by peg.1053.
- CTP + 2-C-methyl-D-erythritol4-phosphate ⇌ PPi + 4--cytidine5-diphospho-2-C-methyl-D-erythritol in the cytosol. CTP: 2-C-Methyl-D-erythritol 4-phosphate cytidylyltransferase (EC 2.7.7.60), encoded by peg.914.
- ATP + 4--cytidine5-diphospho-2-C-methyl-D-erythritol ⇌ ADP + 2-phospho-4--cytidine5-diphospho-2-C-methyl-D-erythritol in the cytosol. ATP: 4-(Cytidine 5'-diphospho)-2-C-methyl-D-erythritol (EC 2.7.1.148), encoded by peg.2394.
- 2-phospho-4--cytidine5-diphospho-2-C-methyl-D-erythritol ⇌ CMP + 2-C-methyl-D-erythritol2-4-cyclodiphosphate in the cytosol. 2-Phospho-4-(cytidine 5'-diphospho)-2-C-methyl-D-erythritol (EC 4.6.1.12), encoded by peg.915.

Genes: peg.915, peg.630, peg.1211, peg.578, peg.2394, peg.2461, peg.1053, peg.2459, peg.914